One subsystem of Genome-scale model of Yarrowia lipolytica W29 (yhong075-sketch/iyali26_gem), a genome-scale metabolic model of Yarrowia lipolytica: 55 reactions.

1. laurate transport, cytoplasm-ER membrane
   laurate [cytoplasm] ⇌ laurate [endosomal membrane]

2. myristate transport, cytoplasm-ER membrane
   myristate [cytoplasm] ⇌ myristate [endosomal membrane]

3. palmitate transport, cytoplasm-ER membrane
   palmitate [cytoplasm] ⇌ palmitate [endosomal membrane]

4. palmitoleate transport, cytoplasm-ER membrane
   palmitoleate [cytoplasm] ⇌ palmitoleate [endosomal membrane]

5. stearate transport, cytoplasm-ER membrane
   stearate [cytoplasm] ⇌ stearate [endosomal membrane]

6. oleate transport, cytoplasm-ER membrane
   oleate [cytoplasm] ⇌ oleate [endosomal membrane]

7. malonyl-CoA transport, cytoplasm-ER membrane
   malonyl-CoA [cytoplasm] ⇌ malonyl-CoA [endosomal membrane]

8. lauroyl-CoA transport, cytoplasm-ER membrane
   lauroyl-CoA [cytoplasm] ⇌ lauroyl-CoA [endosomal membrane]

9. myristoyl-CoA transport, cytoplasm-ER membrane
   myristoyl-CoA [cytoplasm] ⇌ myristoyl-CoA [endosomal membrane]

10. palmitoyl-CoA transport, cytoplasm-ER membrane
   palmitoyl-CoA [cytoplasm] ⇌ palmitoyl-CoA [endosomal membrane]

11. palmitoleoyl-CoA transport, cytoplasm-ER membrane
   palmitoleoyl-CoA [cytoplasm] ⇌ palmitoleoyl-CoA [endosomal membrane]

12. stearoyl-CoA transport, cytoplasm-ER membrane, EC 3.6.3.47
   stearoyl-CoA [cytoplasm] ⇌ stearoyl-CoA [endosomal membrane]

13. oleoyl-CoA transport, cytoplasm-ER membrane
   oleoyl-CoA [cytoplasm] ⇌ oleoyl-CoA [endosomal membrane]

14. icosanoyl-CoA transport, cytoplasm-ER membrane
   icosanoyl-CoA [cytoplasm] ⇌ icosanoyl-CoA [endosomal membrane]

15. docosanoyl-CoA transport, cytoplasm-ER membrane
   docosanoyl-CoA [cytoplasm] ⇌ docosanoyl-CoA [endosomal membrane]

16. tetracosanoyl-CoA transport, cytoplasm-ER membrane
   tetracosanoyl-CoA [cytoplasm] ⇌ tetracosanoyl-CoA [endosomal membrane]

17. hexacosanoyl-CoA transport, cytoplasm-ER membrane
   hexacosanoyl-CoA [cytoplasm] ⇌ hexacosanoyl-CoA [endosomal membrane]

18. H+ transport, cytoplasm-ER membrane
   H+_p+1 [cytoplasm] ⇌ H+_p+1 [endosomal membrane]

19. H2O transport, cytoplasm-ER membrane
   H2O [cytoplasm] ⇌ H2O [endosomal membrane]

20. CO2 transport, cytoplasm-ER membrane
   CO2 [cytoplasm] ⇌ CO2 [endosomal membrane]

21. coenzyme A transport, cytoplasm-ER membrane
   CoA [cytoplasm] ⇌ CoA [endosomal membrane]

22. NADPH transport, cytoplasm-ER membrane
   NADPH [cytoplasm] ⇌ NADPH [endosomal membrane]

23. NADP(+) transport, cytoplasm-ER membrane
   NADP(+)_C21H28N7O17P3 [cytoplasm] ⇌ NADP(+)_C21H28N7O17P3 [endosomal membrane]

24. O2 transport, cytoplasm-ER membrane
   oxygen [cytoplasm] ⇌ oxygen [endosomal membrane]

25. NADH transport, cytoplasm-ER membrane
   NADH [cytoplasm] ⇌ NADH [endosomal membrane]

26. NAD transport, cytoplasm-ER membrane
   NAD [cytoplasm] ⇌ NAD [endosomal membrane]

27. glycerol 3-phosphate transport, cytoplasm-ER membrane
   glycerol 3-phosphate [cytoplasm] ⇌ glycerol 3-phosphate [endosomal membrane]

28. dihydroxyacetone phosphate transport, cytoplasm-ER membrane
   dihydroxyacetone phosphate [cytoplasm] ⇌ dihydroxyacetone phosphate [endosomal membrane]

29. diphosphate transport, cytoplasm-ER membrane
   diphosphate [cytoplasm] ⇌ diphosphate [endosomal membrane]

30. phosphate transport, cytoplasm-ER membrane
   phosphate [cytoplasm] ⇌ phosphate [endosomal membrane]

31. CTP transport, cytoplasm-ER membrane
   CTP [cytoplasm] ⇌ CTP [endosomal membrane]

32. CDP transport, cytoplasm-ER membrane
   CDP [cytoplasm] ⇌ CDP [endosomal membrane]

33. CMP transport, cytoplasm-ER membrane
   CMP [cytoplasm] ⇌ CMP [endosomal membrane]

34. CDP-ethanolamine transport, cytoplasm-ER membrane
   CDP-ethanolamine [cytoplasm] ⇌ CDP-ethanolamine [endosomal membrane]

35. CDP-choline transport, cytoplasm-ER membrane
   CDP-choline [cytoplasm] ⇌ CDP-choline [endosomal membrane]

36. ATP transport, cytoplasm-ER membrane
   ATP [cytoplasm] ⇌ ATP [endosomal membrane]

37. AMP transport, cytoplasm-ER membrane
   AMP [cytoplasm] ⇌ AMP [endosomal membrane]

38. L-serine transport, cytoplasm-ER membrane
   L-serine [cytoplasm] ⇌ L-serine [endosomal membrane]

39. myo-inositol transport, cytoplasm-ER membrane
   myo-inositol [cytoplasm] ⇌ myo-inositol [endosomal membrane]

40. S-adenosyl-L-methionine transport, cytoplasm-ER membrane
   S-adenosyl-L-methionine [cytoplasm] ⇌ S-adenosyl-L-methionine [endosomal membrane]

41. S-adenosyl-L-homocysteine transport, cytoplasm-ER membrane
   S-adenosyl-L-homocysteine [cytoplasm] ⇌ S-adenosyl-L-homocysteine [endosomal membrane]

42. episterol transport, cytoplasm-ER membrane
   episterol [cytoplasm] ⇌ episterol [endosomal membrane]

43. fecosterol transport, cytoplasm-ER membrane
   fecosterol [cytoplasm] ⇌ fecosterol [endosomal membrane]

44. lanosterol transport, cytoplasm-ER membrane
   lanosterol [cytoplasm] ⇌ lanosterol [endosomal membrane]

45. ergosterol transport, cytoplasm-ER membrane
   ergosterol [cytoplasm] ⇌ ergosterol [endosomal membrane]

46. zymosterol transport, cytoplasm-ER membrane
   zymosterol [cytoplasm] ⇌ zymosterol [endosomal membrane]

47. sn-glycero-3-phosphocholine transport, ER membrane-cytoplasm
   sn-glycero-3-phosphocholine [endosomal membrane] ⇌ sn-glycero-3-phosphocholine [cytoplasm]

48. phosphatidyl-L-serine transport, ER membrane-cytoplasm
   phosphatidyl-L-serine [endosomal membrane] ⇌ phosphatidyl-L-serine [cytoplasm]

49. phosphatidylcholine transport, ER membrane-cytoplasm
   phosphatidylcholine [endosomal membrane] ⇌ phosphatidylcholine [cytoplasm]

50. phosphatidylethanolamine transport, ER membrane-cytoplasm
   phosphatidylethanolamine [endosomal membrane] ⇌ phosphatidylethanolamine [cytoplasm]

51. triglyceride transport, ER membrane-cytoplasm
   triglyceride [endosomal membrane] ⇌ triglyceride [cytoplasm]

52. diglyceride transport, cytoplasm-ER membrane
   diglyceride [cytoplasm] ⇌ diglyceride [endosomal membrane]

53. 1-phosphatidyl-1D-myo-inositol transport, cytoplasm-ER membrane
   1-phosphatidyl-1D-myo-inositol [cytoplasm] ⇌ 1-phosphatidyl-1D-myo-inositol [endosomal membrane]

54. linoleoyl-CoA transport, cytoplasm-ER membrane
   linoleoyl-CoA [cytoplasm] ⇌ linoleoyl-CoA [endosomal membrane]

55. Glyceron phosphate transport
   acylglycerone phosphate [endosomal membrane] ⇌ Glyceron phosphate [cytoplasm]

Subsystem: Transport, ER membrane